Phenylalanine, tyrosine and tryptophan biosynthesis in Lactiplantibacillus plantarum
Subsystem of Lactobacillus plantarum strain DmCS_001 (Tjmoutinho/Lactobacillus), a genome-scale metabolic model of Lactiplantibacillus plantarum. It holds 16 reactions and 15 genes.
The model file names no subsystems; reactions are grouped by the subsystem or pathway that their identifiers have in BiGG, VMH, KEGG or MetaCyc, so a group may be only a fragment of its pathway.

- ATP + Shikimate <=> ADP + H+ + 3-phosphoshikimate in the cytosol. ATP:shikimate 3-phosphotransferase (EC 2.7.1.71), encoded by 1590_._143_._peg_._255.
- Phosphoenolpyruvate + 3-phosphoshikimate => Phosphate + 5-O--1-Carboxyvinyl-3-phosphoshikimate in the cytosol. Phosphoenolpyruvate:3-phosphoshikimate 5-O-(1-carboxyvinyl)-transferase (EC 2.5.1.19), no gene assigned.
- 5-O--1-Carboxyvinyl-3-phosphoshikimate => Phosphate + Chorismate in the cytosol. 5-O-(1-Carboxyvinyl)-3-phosphoshikimate phosphate-lyase (chorismate-forming) (EC 4.2.3.5), encoded by 1590_._143_._peg_._259.
- L-Glutamine + Chorismate => Pyruvate + L-Glutamate + H+ + Anthranilate in the cytosol. Chorismate pyruvate-lyase (amino-accepting) (EC 4.1.3.27), encoded by 1590_._143_._peg_._2895.
- Anthranilate + PRPP => PPi + H+ + N-5-phosphoribosyl-anthranilate in the cytosol. N-(5-Phospho-D-ribosyl)anthranilate:pyrophosphate phosphoribosyl-transferase (EC 2.4.2.18), encoded by 1590_._143_._peg_._2893.
- N-5-phosphoribosyl-anthranilate <=> 1-(2-carboxyphenylamino)-1-deoxyribulose 5-phosphate in the cytosol. N-(5-Phospho-beta-D-ribosyl)anthranilate ketol-isomerase (EC 5.3.1.24), encoded by 1590_._143_._peg_._2891.
- H+ + 1-(2-carboxyphenylamino)-1-deoxyribulose 5-phosphate => H2O + CO2 + Indoleglycerol phosphate in the cytosol. 1-(2-Carboxyphenylamino)-1-deoxy-D-ribulose-5-phosphate carboxy-lyase(cyclizing) (EC 4.1.1.48), encoded by 1590_._143_._peg_._2892.
- Indoleglycerol phosphate <=> Glyceraldehyde3-phosphate + indol in the cytosol. (1S,2R)-1-C-(indol-3-yl)glycerol 3-phosphate D-glyceraldehyde-3-phosphate-lyase (EC 4.1.2.8, 4.2.1.20), encoded by 1590_._143_._peg_._2889 and 1590_._143_._peg_._2890.
- L-Serine + indol => H2O + L-Tryptophan in the cytosol. L-serine hydro-lyase (adding indole; L-tryptophan-forming) (EC 4.2.1.122, 4.2.1.20), encoded by 1590_._143_._peg_._2889 and 1590_._143_._peg_._2890.
- NH3 + Chorismate => H2O + Pyruvate + H+ + Anthranilate in the cytosol. chorismate pyruvate-lyase (amino-accepting; anthranilate-forming) (EC 4.1.3.27), encoded by 1590_._143_._peg_._2895.
- NAD + Prephenate => NADH + CO2 + p-hydroxyphenylpyruvate in the cytosol. Prephenate:NAD+ oxidoreductase(decarboxylating) (EC 1.3.1.12), encoded by 1590_._143_._peg_._256.
- NADP + Prephenate => NADPH + CO2 + p-hydroxyphenylpyruvate in the cytosol. Prephenate:NADP+ oxidoreductase(decarboxylating) (EC 1.3.1.13), encoded by 1590_._143_._peg_._256.
- NADP + Shikimate <=> NADPH + H+ + 3-Dehydroshikimate in the cytosol. Shikimate:NADP+ 3-oxidoreductase (EC 1.1.1.25, 1.1.1.282), encoded by 1590_._143_._peg_._1051 or 1590_._143_._peg_._1052 or 1590_._143_._peg_._1055.
- H2O + Phosphoenolpyruvate + D-Erythrose4-phosphate => Phosphate + DAHP in the cytosol. Phosphoenolpyruvate:D-erythrose-4-phosphate C-(1-carboxyvinyl)transferase (phosphate hydrolysing, 2-carboxy-2-oxoethyl-forming) (EC 2.5.1.54, 4.1.2.15), encoded by 1590_._143_._peg_._1150.
- DAHP => Phosphate + 5-Dehydroquinate in the cytosol. 2-Dehydro-3-deoxy-D-arabino-heptonate 7-phosphate phosphate-lyase (cyclyzing) (EC 4.2.3.4), encoded by 1590_._143_._peg_._1149.
- 5-Dehydroquinate => H2O + 3-Dehydroshikimate in the cytosol. 3-Dehydroquinate hydro-lyase (EC 4.2.1.10), encoded by 1590_._143_._peg_._1056.

Genes: 1590_._143_._peg_._2889, 1590_._143_._peg_._2890, 1590_._143_._peg_._255, 1590_._143_._peg_._256, 1590_._143_._peg_._1149, 1590_._143_._peg_._2895, 1590_._143_._peg_._1051, 1590_._143_._peg_._1052, 1590_._143_._peg_._1055, 1590_._143_._peg_._259, 1590_._143_._peg_._2891, 1590_._143_._peg_._2893, 1590_._143_._peg_._1056, 1590_._143_._peg_._1150, 1590_._143_._peg_._2892